AGORA2 Escherichia coli DEC3F: ROS detoxification
Organism: Escherichia coli DEC3F
3 reactions and 9 genes.

1. Superoxide Dismutase (SPODM), EC 1.15.1.1
   2 H+ + 2 superoxide => Hydrogen peroxide + O2  (cytosol)
   Genes: BC72_RS01490 or (BC72_RS13130 or WP_000007283.1) or BC72_RS13175 or WP_001297064.1 or WP_001296937.1

2. hydrogen peroxide reductase (thioredoxin) (THIORDXi), EC 1.11.1.7
   Hydrogen peroxide + Reduced thioredoxin => 2 H2O + Oxidized thioredoxin  (cytosol)
   Genes: BC72_RS02150

3. Hydrogen-Peroxide:Hydrogen-Peroxide Oxidoreductase Ec:1.11.1.6 (r0010)
   2 Hydrogen peroxide => 2 H2O + O2  (cytosol)
   Genes: (BC72_RS12775 or BC72_RS01200) or (BC72_RS12775 or BC72_RS01200)